Arginine and proline metabolism in Lactiplantibacillus plantarum
Subsystem of Lactobacillus plantarum strain RI-505 (Tjmoutinho/Lactobacillus), a genome-scale metabolic model of Lactiplantibacillus plantarum. It holds 21 reactions and 18 genes.
The model file names no subsystems; reactions are grouped by the subsystem or pathway that their identifiers have in BiGG, VMH, KEGG or MetaCyc, so a group may be only a fragment of its pathway.

reaction | equation | compartment | EC | gene rule | PMID
rxn02090_c: Creatinine iminohydrolase | H2O + H+ + Creatinine <-> NH3 + N-Methylhydantoin | cytosol | 3.5.4.1, 3.5.4.21 | 1590_._381_._peg_._2996 | -
rxn01635_c: 1-Pyrroline-4-hydroxy-2-carboxylate aminohydrolase (decyclizing) | NH3 + 2,5-Dioxopentanoate -> H2O + H+ + 1-Pyrroline-4-hydroxy-2-carboxylate | cytosol | 3.5.4.22 | 1590_._381_._peg_._2994 | -
rxn05127_c: gamma-glutamyl-gamma aminobutyric acid dehydrogenase | H2O + NADP + gamma-glutamyl-gamma-butyraldehyde -> NADPH + 2 H+ + gamma-Glutamyl-GABA | cytosol | 1.2.1.- | 1590_._381_._peg_._216 | -
rxn01637_c: N2-Acetyl-L-ornithine:2-oxoglutarate aminotransferase | 2-Oxoglutarate + N-Acetylornithine <-> L-Glutamate + 2-Acetamido-5-oxopentanoate | cytosol | 2.6.1.11 | 1590_._381_._peg_._1097 | -
rxn00179_c: ATP:L-glutamate 5-phosphotransferase | ATP + L-Glutamate <-> ADP + L-Glutamyl 5-phosphate | cytosol | 2.7.2.11 | 1590_._381_._peg_._2800 | -
rxn02373_c: L-glutamate-5-semialdehyde:NADP+ 5-oxidoreductase (phosphorylating) | NADPH + H+ + L-Glutamyl 5-phosphate -> NADP + Phosphate + L-Glutamate5-semialdehyde | cytosol | 1.2.1.41 | 1590_._381_._peg_._2801 | -
rxn02374_c: L-glutamate 5-semialdehyde dehydratase (spontaneous) | L-Glutamate5-semialdehyde -> H2O + H+ + 1-Pyrroline-5-carboxylate | cytosol | - | - | -
rxn00931_c: L-Proline:NADP+ 5-oxidoreductase | NADP + L-Proline <-> NADPH + 2 H+ + 1-Pyrroline-5-carboxylate | cytosol | 1.5.1.2 | 1590_._381_._peg_._2603 | -
rxn00929_c: L-Proline:NAD+ 5-oxidoreductase | NAD + L-Proline <-> NADH + 2 H+ + 1-Pyrroline-5-carboxylate | cytosol | 1.5.1.2 | 1590_._381_._peg_._2603 | -
rxn00192_c: Acetyl-CoA:L-glutamate N-acetyltransferase | Acetyl-CoA + L-Glutamate -> CoA + H+ + N-Acetyl-L-glutamate | cytosol | 2.3.1.1 | 1590_._381_._peg_._1099 | -
rxn01636_c: N2-Acetyl-L-ornithine:L-glutamate N-acetyltransferase | L-Glutamate + N-Acetylornithine <-> Ornithine + N-Acetyl-L-glutamate | cytosol | 2.3.1.35 | 1590_._381_._peg_._1099 | -
rxn00470_c: L-ornithine carboxy-lyase (putrescine-forming) | Ornithine + H+ -> CO2 + Putrescine | cytosol | 4.1.1.17 | 1590_._381_._peg_._152 | -
rxn01461_c: L-Arginine:4-aminobutanoate amidinotransferase | L-Arginine + GABA <-> Ornithine + 4-Guanidinobutanoate | cytosol | 2.1.4.1 | 1590_._381_._peg_._192 or 1590_._381_._peg_._2707 | -
rxn01019_c: Carbamoyl-phosphate:L-ornithine carbamoyltransferase | Ornithine + Carbamoylphosphate -> Phosphate + H+ + Citrulline | cytosol | 2.1.3.3 | 1590_._381_._peg_._1096 | -
rxn01917_c: ATP:N-acetyl-L-glutamate 5-phosphotransferase | ATP + N-Acetyl-L-glutamate <-> ADP + n-acetylglutamyl-phosphate | cytosol | 2.7.2.8 | 1590_._381_._peg_._1098 or 1590_._381_._peg_._1098 | -
rxn02465_c: N-acetyl-L-glutamate-5-semialdehyde:NADP+ 5-oxidoreductase (phosphrylating) | NADPH + H+ + n-acetylglutamyl-phosphate -> NADP + Phosphate + 2-Acetamido-5-oxopentanoate | cytosol | 1.2.1.38 | 1590_._381_._peg_._1100 | -
rxn02275_c: 4-Guanidinobutanamide amidohydrolase | H2O + 4-Guanidinobutanamide -> NH3 + 4-Guanidinobutanoate | cytosol | 3.5.1.4 | 1590_._381_._peg_._1175 | -
rxn05012_c: carbamoyl-phosphate:N2-acetyl-L-ornithine carbamoyltransferase | Carbamoylphosphate + N-Acetylornithine -> Phosphate + H+ + N-Acetyl-L-citrulline | cytosol | 2.1.3.9 | 1590_._381_._peg_._2706 or 1590_._381_._peg_._275 | -
rxn01459_c: 4-Aminobutyraldehyde:NAD+ oxidoreductase | H2O + NADP + 4-Aminobutanal -> NADPH + 2 H+ + GABA | cytosol | 1.2.1.3 | 1590_._381_._peg_._2827 | -
rxn01851_c: 4-aminobutanal:NAD+ 1-oxidoreductase | H2O + NAD + 4-Aminobutanal -> NADH + 2 H+ + GABA | cytosol | 1.2.1.-, 1.2.1.19, 1.2.1.3 | 1590_._381_._peg_._2827 or 1590_._381_._peg_._216 | -
rxn05126_c: rxn05126 | H2O + NAD + gamma-glutamyl-gamma-butyraldehyde -> NADH + 2 H+ + gamma-Glutamyl-GABA | cytosol | 1.2.1.- | 1590_._381_._peg_._216 | -